Taurine and hypotaurine metabolism in Lactobacillus helveticus (strain H10)
Subsystem of Path2Models BMID000000142342, a genome-scale metabolic model of Lactobacillus helveticus (strain H10). It holds 2 reactions and 3 genes.
The model assigns no subsystems; reactions are grouped by the KEGG pathway of their KEGG reaction, so a group may be only a fragment of its pathway. Arrows are two-way because the pipeline did not curate directions.

reaction | equation | compartment | EC | gene rule | PMID
MNXR4502_i: acetyl-CoA:phosphate acetyltransferase | CoA + acetyl phosphate(2-) <-> acetyl-CoA(4-) + phosphate | intracellular | 2.3.1.8 | LBHH_1411 | -
MNXR390_i: ATP:acetate phosphotransferase | acetyl phosphate(2-) + ADP <-> acetate + ATP | intracellular | 2.7.2.1, 2.7.2.15 | LBHH_1378 or LBHH_1630 | -

Genes: LBHH_1411, LBHH_1378, LBHH_1630